Nitrogen cycle - Rhizobium indigoferae
KEGG pathway rif01310
Organism: Rhizobium indigoferae (Prokaryotes > Bacteria > Alphaproteobacteria > Rhizobium)
The steps and any description are KEGG's general ones. This genome's genes are matched to them by orthology.
Only part of this genome's gene assignments is listed here.
Class: Pathway map

[Reactions]
Nitrogen => Ammonia. 16 ATP + Nitrogen + 8 Reduced ferredoxin + 8 H+ + 16 H2O <=> 16 Orthophosphate + 16 ADP + 8 Oxidized ferredoxin + 2 Ammonia + Hydrogen (R05185, EC 1.18.6.1). Catalysed by nitrogenase molybdenum-iron protein alpha chain: nifD (U5G49_007089); nitrogenase iron protein NifH: nifH (U5G49_007090).
Nitrite => Ammonia. Ammonia + 3 NAD+ + 2 H2O <=> Nitrite + 3 NADH + 3 H+ (R00787, EC 1.7.1.4). Catalysed by nitrite reductase [NAD(P)H] small subunit: nirD (U5G49_001601); nitrite reductase [NAD(P)H] large subunit: nirB (U5G49_001602).

[Modules complete in this genome]
Assimilatory nitrate reduction, nitrate => ammonia (M00531)
